A KEGG organism pathway
Organism: Magnetospirillum gryphiswaldense MSR-1 (Prokaryotes > Bacteria > Alphaproteobacteria > Magnetospirillum)
Derived from the reference map by orthology, which does not show that the pathway is active here.

## Reaction sequence 1
Step 1: Sulfate => Adenylyl sulfate. ATP + Sulfate <=> Diphosphate + Adenylyl sulfate (R00529, EC 2.7.7.4). Catalysed by bifunctional enzyme CysN/CysC: cysNC (MSR1_17420); sulfate adenylyltransferase subunit 2: cysD (MSR1_17430).
Step 2: Adenylyl sulfate => 3'-Phosphoadenylyl sulfate. ATP + Adenylyl sulfate <=> ADP + 3'-Phosphoadenylyl sulfate (R00509, EC 2.7.1.25). Catalysed by bifunctional enzyme CysN/CysC: cysNC.
Step 3: 3'-Phosphoadenylyl sulfate => Sulfite. Thioredoxin + 3'-Phosphoadenylyl sulfate <=> Thioredoxin disulfide + Sulfite + Adenosine 3',5'-bisphosphate (R02021, EC 1.8.4.8). Catalysed by phosphoadenosine phosphosulfate reductase: cysH (MSR1_17440).
Step 4: Sulfite => Hydrogen sulfide. Hydrogen sulfide + 6 Oxidized ferredoxin + 3 H2O <=> Sulfite + 6 Reduced ferredoxin + 6 H+ (R00859, EC 1.8.7.1). Catalysed by sulfite reductase (ferredoxin): sir (MSR1_17450).

## Reaction sequence 2 (genes listed for only part of it)
Step 1: Sulfate => Adenylyl sulfate. Reaction R00529 (cysNC, cysD), as in step 1 of reaction sequence 1.
Step 2: Adenylyl sulfate => Sulfite. Reaction R08553. No gene is listed for this step.
Step 3: Sulfite => Protein-trisulfide. Protein-trisulfide + NAD+ + 3 H2O <=> Protein dithiol + Sulfite + NADH + H+ (R00861, EC 1.8.1.22). Catalysed by dissimilatory sulfite reductase alpha subunit: dsvA (MSR1_25020); dissimilatory sulfite reductase beta subunit: dsvB (MSR1_25030); dissimilatory sulfite reductase flavoprotein subunit: gltD_2 (MSR1_25100).
Step 4: Protein-trisulfide => Hydrogen sulfide. Hydrogen sulfide + Protein dithiol + 2 p-Benzoquinone <=> Protein-trisulfide + 2 Hydroquinone (R13227, EC 1.8.5.10). Catalysed by [DsrC]-trisulfide reductase subunit M: MSR1_25080; [DsrC]-trisulfide reductase subunit K: MSR1_25090; [DsrC]-trisulfide reductase subunit J: MSR1_25110; [DsrC]-trisulfide reductase subunit O: ttrB_2 (MSR1_25120); [DsrC]-trisulfide reductase subunit P: MSR1_25130.

## Further reactions
* Thiosulfate => Sulfate. Thiosulfate + 5 H2O + 8 Ferricytochrome c <=> 2 Sulfate + 8 Ferrocytochrome c + 10 H+ (R10151). Catalysed by L-cysteine S-thiosulfotransferase: soxA (MSR1_20820); L-cysteine S-thiosulfotransferase: MSR1_20790; S-sulfosulfanyl-L-cysteine sulfohydrolase: yfkN (MSR1_20830); sulfur-oxidizing protein SoxY: MSR1_20800, MSR1_39750; sulfur-oxidizing protein SoxZ: MSR1_20810, MSR1_39760.
* Hydrogen sulfide => Sulfur. Hydrogen sulfide + 2 Ferricytochrome c <=> Sulfur + 2 Ferrocytochrome c + 2 H+ (R09499, EC 1.8.2.3). Catalysed by sulfide dehydrogenase [flavocytochrome c] flavoprotein chain: fccB_1 (MSR1_09980), fccB_2 (MSR1_16630); cytochrome subunit of sulfide dehydrogenase: fccA_1 (MSR1_09990), fccA_2 (MSR1_16640).
* Hydrogen sulfide => L-Cysteine. O-Acetyl-L-serine + Hydrogen sulfide <=> L-Cysteine + Acetate (R00897, EC 2.5.1.47). Catalysed by cysteine synthase: cysK (MSR1_06030), cysK1 (MSR1_34690).

This pathway is Sulfur cycle - Magnetospirillum gryphiswaldense MSR-1.
KEGG pathway mgry01320
Class: Pathway map

Sulfur is one of the six most common chemical elements CHNOPS that constitute living organisms. This map shows a biogeochemical cycle of sulfur compounds and how different microorganisms are responsible for chemical transformations under different environments including atmospheric, hydrospheric and lithospheric environments. Details of chemical reactions and responsible enzymes are shown in map00920 for Sulfur metabolism. Here chemical transformations are represented by KEGG modules, including sulfur reduction from elemental sulfur to hydrogen sulfide by sulfur-reducing bacteria and archaea, sulfide oxidation from hydrogen sulfide to elemental sulfur by sulfur-oxidizing phototrophs, sulfur oxidataion from thiosulfate to sulfate by sulfur-oxidizing chemotrophs, dissimilatory sulfate reduction by sulfate-reducing bacteria and archaea, and assimilatory sulfate reduction by both prokaryotes and eukaryotes excluding animals.

## Modules complete in this genome
* Cysteine biosynthesis, serine => cysteine (M00021)
* Assimilatory sulfate reduction, sulfate => H2S (M00176)
* Sulfur oxidation, SOX system, thiosulfate => sulfate (M00595)
* Sulfide oxidation, sulfide => sulfur (M00985)
